Histidine metabolism in Acidobacterium capsulatum ATCC 51196
Subsystem of EMBL GEMs Acidobacterium capsulatum ATCC 51196, a genome-scale metabolic model of Acidobacterium capsulatum ATCC 51196. It holds 13 reactions and 12 genes.
The model file names no subsystems; reactions are grouped by the subsystem or pathway that their identifiers have in BiGG, VMH, KEGG or MetaCyc, so a group may be only a fragment of its pathway.

1. N-Formyl-L-glutamate amidohydrolase (NFORGLUAH), EC 3.5.1.68
   H2O + N-Formyl-L-glutamate => Formate + L-Glutamate + 2 H+  (cytosol)

2. Histidinol-phosphate transaminase (HSTPT), EC 2.6.1.9
   L-Glutamate + 3-(Imidazol-4-yl)-2-oxopropyl phosphate => 2-Oxoglutarate + L-Histidinol phosphate  (cytosol)
   Genes: WP_015897429.1

3. Histidinol-phosphatase (HISTP), EC 3.1.3.15
   H2O + L-Histidinol phosphate => L-Histidinol + Phosphate  (cytosol)
   Genes: WP_041839285.1

4. Histidinol dehydrogenase (HISTD), EC 1.1.1.23
   H2O + L-Histidinol + 2 Nicotinamide adenine dinucleotide => 3 H+ + L-Histidine + 2 Nicotinamide adenine dinucleotide - reduced  (cytosol)
   Genes: WP_015897430.1

5. Histidase r (HISDr), EC 4.3.1.3
   L-Histidine => Ammonium + Urocanate  (cytosol)
   Genes: WP_015898074.1

6. Urocanase (URCN), EC 4.2.1.49
   H2O + Urocanate => 4-Imidazolone-5-propanoate  (cytosol)
   Genes: WP_052294828.1

7. Phosphoribosylpyrophosphate synthetase (PRPPS), EC 2.7.6.1
   ATP + Alpha-D-Ribose 5-phosphate <=> AMP + H+ + 5-Phospho-alpha-D-ribose 1-diphosphate  (cytosol)
   Genes: WP_052294894.1

8. ATP phosphoribosyltransferase (ATPPRT), EC 2.4.2.17
   ATP + 5-Phospho-alpha-D-ribose 1-diphosphate => Diphosphate + 1-(5-Phosphoribosyl)-ATP  (cytosol)
   Genes: WP_015897431.1

9. Phosphoribosyl-ATP pyrophosphatase (PRATPP), EC 3.6.1.31
   H2O + 1-(5-Phosphoribosyl)-ATP => H+ + Diphosphate + 1-(5-Phosphoribosyl)-AMP  (cytosol)
   Genes: WP_015897432.1

10. Phosphoribosyl-AMP cyclohydrolase (PRAMPC), EC 3.5.4.19
   H2O + 1-(5-Phosphoribosyl)-AMP => 1-(5-Phosphoribosyl)-5-[(5-phosphoribosylamino)methylideneamino]imidazole-4-carboxamide  (cytosol)
   Genes: WP_015897432.1

11. 1-(5-phosphoribosyl)-5-[(5-phosphoribosylamino)methylideneamino)imidazole-4-carboxamide isomerase (PRMICI), EC 5.3.1.16
   1-(5-Phosphoribosyl)-5-[(5-phosphoribosylamino)methylideneamino]imidazole-4-carboxamide <=> 5-[(5-phospho-1-deoxyribulos-1-ylamino)methylideneamino]-1-(5-phosphoribosyl)imidazole-4-carboxamide  (cytosol)
   Genes: WP_015897425.1

12. Imidazole-glycerol-3-phosphate synthase (IG3PS), EC 4.1.3.-
   L-Glutamine + 5-[(5-phospho-1-deoxyribulos-1-ylamino)methylideneamino]-1-(5-phosphoribosyl)imidazole-4-carboxamide => 5-Amino-1-(5-Phospho-D-ribosyl)imidazole-4-carboxamide + D-erythro-1-(Imidazol-4-yl)glycerol 3-phosphate + L-Glutamate + H+  (cytosol)
   Genes: WP_015897426.1 or (WP_015897426.1 and WP_015897427.1)

13. Imidazoleglycerol-phosphate dehydratase (IGPDH), EC 4.2.1.19
   D-erythro-1-(Imidazol-4-yl)glycerol 3-phosphate => H2O + 3-(Imidazol-4-yl)-2-oxopropyl phosphate  (cytosol)
   Genes: WP_015897428.1